Purine metabolism in Clostridiales bacterium
Subsystem of . (ModelSEED/MicrobiomeNotebooks), a genome-scale metabolic model of Clostridiales bacterium. It holds 54 reactions and 47 genes.
The model file names no subsystems; reactions are grouped by the subsystem or pathway that their identifiers have in BiGG, VMH, KEGG or MetaCyc, so a group may be only a fragment of its pathway.

1. XTP pyrophosphohydrolase, EC 3.6.1.-, 3.6.1.19, 3.6.1.66
   H2O + XTP → PPi + 2 H+ + XMP  (cytosol)
   Genes: OLODHC_02375

2. Xanthosine-5'-phosphate:L-glutamine amido-ligase (AMP-forming), EC 6.3.5.2
   H2O + ATP + L-Glutamine + XMP → PPi + AMP + L-Glutamate + 3 H+ + GMP  (cytosol)
   Genes: OLODHC_01875 or OLODHC_01875

3. ATP:GMP phosphotransferase, EC 2.7.4.8
   ATP + H+ + GMP ⇌ ADP + GDP  (cytosol)
   Genes: OLODHC_00285 or OLODHC_06900 or OLODHC_00285

4. IMP:NAD+ oxidoreductase, EC 1.1.1.205
   H2O + NAD + IMP ⇌ NADH + H+ + XMP  (cytosol)
   Genes: OLODHC_07445

5. guanosine-3',5'-bis(diphosphate) 3'-diphosphohydrolase, EC 3.1.7.2
   H2O + Guanosine 3',5'-bis(diphosphate) → PPi + GDP  (cytosol)
   Genes: OLODHC_06225

6. Inosine 5'-triphosphate pyrophosphohydrolase, EC 3.6.1.-, 3.6.1.19, 3.6.1.8
   H2O + ITP → PPi + 2 H+ + IMP  (cytosol)
   Genes: OLODHC_02375

7. IMP:L-aspartate ligase (GDP-forming), EC 6.3.4.4
   GTP + L-Aspartate + IMP → Phosphate + GDP + 2 H+ + Adenylosuccinate  (cytosol)
   Genes: OLODHC_07015

8. N6-(1,2-dicarboxyethyl)AMP AMP-lyase (fumarate-forming), EC 4.3.2.2
   Adenylosuccinate ⇌ AMP + Fumarate  (cytosol)
   Genes: OLODHC_08180 or OLODHC_08180

9. 1-(5'-Phosphoribosyl)-5-amino-4-(N-succinocarboxamide)-imidazole AMP-lyase, EC 4.3.2.2
   SAICAR ⇌ H+ + Fumarate + AICAR  (cytosol)
   Genes: OLODHC_08180

10. 10-Formyltetrahydrofolate:5'-phosphoribosyl-5-amino-4-imidazolecarboxamide formyltransferase, EC 2.1.2.3
   10-Formyltetrahydrofolate + AICAR ⇌ Tetrahydrofolate + FAICAR  (cytosol)
   Genes: OLODHC_03540

11. 10-Formyltetrahydrofolate:5'-phosphoribosylglycinamide formyltransferase, EC 2.1.2.2
   10-Formyltetrahydrofolate + GAR ⇌ H+ + Tetrahydrofolate + N-Formyl-GAR  (cytosol)
   Genes: OLODHC_04430

12. 5'-Phosphoribosylformylglycinamide:L-glutamine amido-ligase (ADP-forming), EC 6.3.5.3
   H2O + ATP + L-Glutamine + N-Formyl-GAR → ADP + Phosphate + L-Glutamate + H+ + 5'-Phosphoribosylformylglycinamidine  (cytosol)
   Genes: OLODHC_10725 and OLODHC_10725

13. 2-(Formamido)-N1-(5-phosphoribosyl)acetamidine cyclo-ligase (ADP-forming), EC 6.3.3.1
   ATP + 5'-Phosphoribosylformylglycinamidine → ADP + Phosphate + H+ + AIR  (cytosol)
   Genes: OLODHC_04425

14. IMP 1,2-hydrolase (decyclizing), EC 2.1.2.3, 3.5.4.10
   H2O + IMP ⇌ FAICAR  (cytosol)
   Genes: OLODHC_03535

15. ATP:AMP phosphotransferase, EC 2.7.4.3
   ATP + AMP + H+ ⇌ 2 ADP  (cytosol)
   Genes: OLODHC_12505

16. 2'-Deoxyguanosine 5'-triphosphate:oxydized-thioredoxin 2'-oxidoreductase, EC 1.17.4.2
   GTP + trdrd → H2O + dGTP + trdox  (cytosol)
   Genes: OLODHC_02825 or OLODHC_11880

17. dGTP:pyruvate 2-O-phosphotransferase, EC 2.7.1.40
   Pyruvate + dGTP ⇌ Phosphoenolpyruvate + H+ + dGDP  (cytosol)
   Genes: OLODHC_01505 or OLODHC_09560

18. dATP:pyruvate 2-O-phosphotransferase, EC 2.7.1.40
   Pyruvate + dATP ⇌ Phosphoenolpyruvate + H+ + dADP  (cytosol)
   Genes: OLODHC_01505 or OLODHC_09560

19. ATP:dAMP phosphotransferase, EC 2.7.4.11, 2.7.4.3
   ATP + H+ + dAMP ⇌ ADP + dADP  (cytosol)
   Genes: OLODHC_12505

20. ATP:(d)GMP phosphotransferase, EC 2.7.4.12, 2.7.4.8
   ATP + H+ + dGMP ⇌ ADP + dGDP  (cytosol)
   Genes: OLODHC_00285 or OLODHC_06900

21. dGTP triphosphohydrolase, EC 3.1.5.1
   H2O + dGTP ⇌ Deoxyguanosine + Triphosphate  (cytosol)
   Genes: OLODHC_15230

22. Deoxyguanosine:orthophosphate ribosyltransferase, EC 2.4.2.1, 2.4.2.4
   Phosphate + Deoxyguanosine ⇌ Guanine + deoxyribose-1-phosphate  (cytosol)
   Genes: OLODHC_01845

23. guanosine:phosphate alpha-D-ribosyltransferase, EC 2.4.2.1, 2.4.2.15
   Phosphate + Guanosine ⇌ Guanine + Ribose 1-phosphate  (cytosol)
   Genes: OLODHC_01845

24. GMP:diphosphate 5-phospho-alpha-D-ribosyltransferase, EC 2.4.2.22, 2.4.2.7, 2.4.2.8
   PRPP + Guanine → PPi + H+ + GMP  (cytosol)
   Genes: OLODHC_15080

25. inosine:phosphate alpha-D-ribosyltransferase, EC 2.4.2.1, 2.4.2.15
   Phosphate + Inosine ⇌ HYXN + Ribose 1-phosphate  (cytosol)
   Genes: OLODHC_01845

26. IMP:diphosphate phospho-D-ribosyltransferase, EC 2.4.2.8
   PRPP + HYXN → PPi + H+ + IMP  (cytosol)
   Genes: OLODHC_15080

27. Deoxyinosine:orthophosphate ribosyltransferase, EC 2.4.2.1, 2.4.2.4
   Phosphate + Deoxyinosine ⇌ HYXN + deoxyribose-1-phosphate  (cytosol)
   Genes: OLODHC_01845

28. Deoxyadenosine:orthophosphate ribosyltransferase, EC 2.4.2.1
   Phosphate + Deoxyadenosine ⇌ Adenine + deoxyribose-1-phosphate  (cytosol)
   Genes: OLODHC_01845

29. Adenine aminohydrolase, EC 3.5.4.2
   H2O + H+ + Adenine → NH3 + HYXN  (cytosol)
   Genes: OLODHC_12855 or OLODHC_12860

30. Adenosine:phosphate alpha-D-ribosyltransferase, EC 2.4.2.1
   Phosphate + Adenosine ⇌ Adenine + Ribose 1-phosphate  (cytosol)
   Genes: OLODHC_01845

31. Xanthosine:orthophosphate ribosyltransferase, EC 2.4.2.-, 2.4.2.1
   Phosphate + Xanthosine ⇌ XAN + Ribose 1-phosphate  (cytosol)
   Genes: OLODHC_01845

32. XMP:pyrophosphate phosphoribosyltransferase, EC 2.4.2.22, 2.4.2.8
   PRPP + XAN → PPi + H+ + XMP  (cytosol)
   Genes: OLODHC_07515

33. (S)-Ureidoglycolate:NADP+ oxidoreductase, EC 1.1.1.154
   NADP + Ureidoglycolate ⇌ NADPH + H+ + Oxalurate  (cytosol)
   Genes: OLODHC_01115

34. (S)-Ureidoglycolate:NAD+ oxidoreductase, EC 1.1.1.154, 1.1.1.350
   NAD + Ureidoglycolate ⇌ NADH + H+ + Oxalurate  (cytosol)
   Genes: OLODHC_01115

35. 5-phosphoribosylamine:diphosphate phospho-alpha-D-ribosyltransferase (glutamate-amidating), EC 2.4.2.14
   H2O + L-Glutamine + PRPP → PPi + L-Glutamate + H+ + 5-Phosphoribosylamine  (cytosol)
   Genes: OLODHC_12000 or OLODHC_15310

36. 5-Phospho-D-ribosylamine:glycine ligase (ADP-forming), EC 6.3.4.13
   ATP + Glycine + 5-Phosphoribosylamine → ADP + Phosphate + H+ + GAR  (cytosol)
   Genes: OLODHC_04435

37. 5-carboxyamino-1-(5-phospho-D-ribosyl)imidazole carboxymutase, EC 5.4.99.18
   5-phosphoribosyl-5-carboxyaminoimidazole ⇌ 5'-Phosphoribosyl-4-carboxy-5-aminoimidazole  (cytosol)
   Genes: OLODHC_04420

38. 1-(5-Phosphoribosyl)-5-amino-4-carboxyimidazole:L-aspartate ligase (ADP-forming), EC 6.3.2.6
   ATP + L-Aspartate + 5'-Phosphoribosyl-4-carboxy-5-aminoimidazole → ADP + Phosphate + H+ + SAICAR  (cytosol)
   Genes: OLODHC_01455

39. ADPribose ribophosphohydrolase, EC 3.6.1.-, 3.6.1.13, 3.6.1.21
   H2O + ADPribose → AMP + 2 H+ + ribose-5-phosphate  (cytosol)
   Genes: OLODHC_07335 or OLODHC_09640

40. GTP:pyruvate 2-O-phosphotransferase, EC 2.7.1.40
   Pyruvate + GTP → GDP + Phosphoenolpyruvate + H+  (cytosol)
   Genes: OLODHC_01505 or OLODHC_09560

41. ATP:GTP 3'-diphosphotransferase, EC 2.7.6.5
   ATP + GTP → AMP + 2 H+ + Guanosine 5'-triphosphate,3'-diphosphate  (cytosol)
   Genes: OLODHC_06225 or OLODHC_03845 or OLODHC_03950 or OLODHC_05155

42. ATP diphosphate-lyase (cyclizing; 3',5'-cyclic-AMP-forming), EC 4.6.1.1
   ATP → PPi + H+ + cAMP  (cytosol)
   Genes: OLODHC_11185 or OLODHC_11185

43. GTP phosphohydrolase (vesicle-releasing), EC 3.6.1.15, 3.6.1.5, 3.6.5.1
   H2O + GTP → Phosphate + GDP + H+  (cytosol)
   Genes: OLODHC_04835 and OLODHC_10490

44. 2'-Deoxyguanosine 5'-diphosphate:oxidized-thioredoxin 2'-oxidoreductase, EC 1.17.4.1
   GDP + trdrd → H2O + dGDP + trdox  (cytosol)
   Genes: OLODHC_02865 or OLODHC_05950 or OLODHC_08210 or OLODHC_15280

45. ATP:carbamate phosphotransferase, EC 2.7.2.2
   ATP + CO2 + NH3 ⇌ ADP + 2 H+ + Carbamoylphosphate  (cytosol)
   Genes: OLODHC_01125 or OLODHC_11885

46. 2'-Deoxyinosine-5'-triphosphate pyrophosphohydrolase, EC 3.6.1.-, 3.6.1.19
   H2O + dITP → PPi + 2 H+ + dIMP  (cytosol)
   Genes: OLODHC_02375

47. Deoxyadenosine aminohydrolase, EC 3.5.4.4
   H2O + H+ + Deoxyadenosine → NH3 + Deoxyinosine  (cytosol)
   Genes: OLODHC_01850

48. Adenosine aminohydrolase, EC 3.5.4.4
   H2O + H+ + Adenosine → NH3 + Inosine  (cytosol)
   Genes: OLODHC_01850

49. 2'-Deoxyadenosine 5'-triphosphate:oxydized-thioredoxin 2'-oxidoreductase, EC 1.17.4.2
   ATP + trdrd → H2O + dATP + trdox  (cytosol)
   Genes: OLODHC_02825 or OLODHC_11880

50. (S)(+)-Allantoin amidohydrolase, EC 3.5.2.5
   H2O + (S)-(+)-allantoin → H+ + Allantoate  (cytosol)
   Genes: OLODHC_01050 or OLODHC_01590

51. rxn04457
   5-Hydroxy-2-oxo-4-ureido-2,5-dihydro-1H-imidazole-5-carboxylate → CO2 + (R)-Allantoin  (cytosol)

52. ATP hydrolysis, EC 3.6.1.15, 3.6.1.3, 3.6.1.5
   ATP + H2O → ADP + Phosphate + H+  (cytosol)

53. 3'-phosphoadenylyl-sulfate sulfohydrolase, EC 3.6.1.9, 3.6.2.2
   Adenosine 3-5-bisphosphate + Sulfate + 2 H+ → H2O + 3-phosphoadenylylsulfate  (cytosol)

54. ATP:GDP phosphotransferase, EC 2.7.4.6
   ATP + GDP → ADP + GTP  (cytosol)

Genes: OLODHC_15080, OLODHC_01845, OLODHC_08180, OLODHC_02375, OLODHC_06225, OLODHC_12505, OLODHC_12855, OLODHC_12860, OLODHC_01505, OLODHC_09560, OLODHC_01875, OLODHC_02825, OLODHC_11880, OLODHC_01115, OLODHC_12000, OLODHC_15310, OLODHC_07015, OLODHC_15230, OLODHC_00285, OLODHC_06900, OLODHC_01455, OLODHC_07515, OLODHC_03535, OLODHC_04420, OLODHC_07335, OLODHC_09640, OLODHC_04435, OLODHC_03845, OLODHC_03950, OLODHC_05155, OLODHC_11185, OLODHC_04425, OLODHC_03540, OLODHC_07445, OLODHC_04835, OLODHC_10490, OLODHC_10725, OLODHC_02865, OLODHC_05950, OLODHC_08210, OLODHC_15280, OLODHC_01125, OLODHC_11885, OLODHC_04430, OLODHC_01850, OLODHC_01050, OLODHC_01590